ADP-L-glycero-beta-D-manno-heptose biosynthesis in Klebsiella oxytoca
Subsystem of Klebsiella_oxytoca_Metacyc (JunGeng/Microbiota-D3), a genome-scale metabolic model of Klebsiella oxytoca. It holds 5 reactions and 5 genes.

- Sedoheptulose7-phosphate → D-glycero-D-manno-heptose 7-phosphate in the system. D-sedoheptulose 7-phosphate isomerase (EC 5.3.1.28), encoded by diaA [WP_002918211.1] or lpcA [WP_004099149.1].
- ATP + D-glycero-D-manno-heptose 7-phosphate → ADP + D-glycero-beta-D-manno-heptose 1,7-bisphosphate + H+ in the system. heptose 7-phosphate kinase (EC 2.7.1.167), encoded by WP_014226884.1.
- D-glycero-beta-D-manno-heptose 1,7-bisphosphate + H2O → D-glycero-beta-D-manno-heptose 1-phosphate + phosphate in the system. D-glycero-beta-D-manno-heptose-1,7-bisphosphate 7-phosphatase (EC 3.1.3.82), encoded by WP_014837457.1.
- ATP + D-glycero-beta-D-manno-heptose 1-phosphate + H+ → ADP-D-glycero-beta-D-manno-heptose + diphosphate in the system. heptose 1-phosphate adenyltransferase (EC 2.7.7.70), encoded by WP_014226884.1.
- ADP-D-glycero-beta-D-manno-heptose → ADP-L-glycero-beta-D-manno-heptose in the system. ADP-L-glycero-D-mannoheptose 6-epimerase (EC 5.1.3.20), encoded by WP_014227239.1.